A KEGG organism pathway
Organism: Butyrate-producing bacterium SM4/1 (Prokaryotes > Bacteria > Clostridia > unclassified Eubacteriales)
Projected from a reference pathway through KEGG orthologs, so not all of it need apply to this organism.
Only part of this genome's gene assignments is listed here.

Reactions
- L-Methionine => S-Adenosyl-L-methionine. Orthophosphate + Diphosphate + S-Adenosyl-L-methionine <=> ATP + L-Methionine + H2O (R00177, EC 2.5.1.6). Catalysed by S-adenosylmethionine synthetase: CL3_07230.

This pathway is Biosynthesis of various plant secondary metabolites - Butyrate-producing bacterium SM4/1.
KEGG pathway bprm00999
Class: Metabolism > Biosynthesis of other secondary metabolites
